Triacylglycerol Degradation TG(18:2(9Z,12Z)/22:0/18:0) (SMP0013165, PW014029)

Organism: Arabidopsis thaliana
Category: Metabolite Pathway / Metabolic

Description
In higher plants, the primary seed storage reserve is triacylglycerol rather than carbohydrates. Thus, triacylglycerol degradation is an important pathway from which plants obtain energy for growth. First, triacylglycerol lipase, an enzyme localized to the oil body (storage vacuole) membrane, catalyzes the conversion of a triglyceride into a 1,2-diglyceride. Second, the predicted enzyme diglyceride lipase (coloured orange in the image) is theorized to catalyze the conversion of a 1,2-diglyceride iinto a 2-acylglycerol. Third, a 2-acylglycerol is spontaneously converted into a 1-monoglyceride. Fourth, acylhydrolase catalyzes the conversion of a 1-monoglyceride into glycerol. Fifth, glycerol kinase catalyzes the conversion of glycerol into glycerol 3-phosphate. Sixth, glycerol-3-phosphate dehydrogenase (coloured dark green in the image), localized to the mitochondrial inner membrane, catalyzes the conversion of glycerol 3-phosphate into glycerone phosphate.

Proteins
glycerol kinase (NHO1, Q9M8L4); acylhydrolase (DSEL, O49523); glycerol 3-phosphate transporter (?, Z0Z000); glycerol-3-phosphate dehydrogenase (SDP6, Q9SS48); diglyceride lipase (?, Z0Z000); triacylglycerol lipase (SDP1, Q9LZA6)

Metabolites
Adenosine diphosphate; Adenosine triphosphate; Behenic acid; DG(18:2(9Z,12Z)/22:0/0:0); Glycerol; Glycerol 3-phosphate; Glycerone phosphate; Hydrogen Ion; Linoleic acid; MG(0:0/22:0/0:0); MG(22:0/0:0/0:0); Stearic acid; TG(18:2(9Z,12Z)/22:0/18:0); Water; an electron-transfer quinone; electron-transfer quinol

Reactions and transport
1. TG(18:2(9Z,12Z)/22:0/18:0) + Water => DG(18:2(9Z,12Z)/22:0/0:0) + Stearic acid + Hydrogen Ion; catalysed by triacylglycerol lipase (SDP1); EC 3.1.1.3
2. DG(18:2(9Z,12Z)/22:0/0:0) + Water => MG(0:0/22:0/0:0) + Linoleic acid + Hydrogen Ion; catalysed by diglyceride lipase (?); EC 3.1.1.34/3.1.1.79
3. MG(0:0/22:0/0:0) => MG(22:0/0:0/0:0); spontaneous
4. Water + MG(22:0/0:0/0:0) => Glycerol + Hydrogen Ion + Behenic acid; catalysed by acylhydrolase (DSEL); EC 3.1.1.23
5. Glycerol + Adenosine triphosphate <=> Adenosine diphosphate + Hydrogen Ion + Glycerol 3-phosphate; catalysed by glycerol kinase (NHO1); EC 2.7.1.30
6. Transport: Glycerol 3-phosphate [Cytosol] => Glycerol 3-phosphate [Mitochondrial Inner Membrane]; transporter: glycerol 3-phosphate transporter (?)
7. Glycerol 3-phosphate + an electron-transfer quinone => Glycerone phosphate + electron-transfer quinol; catalysed by glycerol-3-phosphate dehydrogenase (SDP6); EC 1.1.5.3

Linked pathways
diacylglycerol and triacylglycerol biosynthesis via TG(18:2(9Z,12Z)/22:0/18:0)

References
PMID 22303259, PMID 21477884, PMID 14756771, PMID 12586344, PMID 11130712, PMID 27862469, PMID 11130713